L-isoleucine biosynthesis I (from threonine) in an organism or community that the file does not name
Subsystem of CH (cumbof/muODE), a genome-scale metabolic model of an organism or community that the file does not name. It holds 24 reactions and 4 genes.

reaction | equation | compartment | EC | gene rule | PMID
L-serine ammonia-lyase | L-Serine -> Pyruvate + NH3 | cytosol | 4.3.1.19 | CP036523_1_1806 | -
pyruvate:pyruvate acetaldehydetransferase (decarboxylating) | H+ + 2 Pyruvate -> CO2 + ALCTT | cytosol | 2.2.1.6 | CP036523_1_1974 | -
2-Acetolactate pyruvate-lyase (carboxylating) | ALCTT + TPP <-> Pyruvate + 2-Hydroxyethyl-ThPP | cytosol | 2.2.1.6 | CP036523_1_1974 | -
pyruvate:thiamin diphosphate acetaldehydetransferase (decarboxylating) | H+ + Pyruvate + TPP -> CO2 + 2-Hydroxyethyl-ThPP | cytosol | 2.2.1.6 | CP036523_1_1974 | -
(S)-2-Aceto-2-hydroxybutanoate pyruvate-lyase (carboxylating) | 2-Hydroxyethyl-ThPP + 2-Oxobutyrate <-> TPP + 2-Aceto-2-hydroxybutanoate | cytosol | 2.2.1.6 | CP036523_1_1974 | -
(S)-2-Acetolactate pyruvate-lyase (carboxylating) | TPP + (2S)-2-hydroxy-2-methyl-3-oxobutanoate <-> Pyruvate + 2-Hydroxyethyl-ThPP | cytosol | 2.2.1.6 | CP036523_1_1974 | -
pyruvate:2-oxobutanoate acetaldehydetransferase (decarboxylating) | H+ + Pyruvate + 2-Oxobutyrate -> CO2 + 2-Aceto-2-hydroxybutanoate | cytosol | 2.2.1.6 | CP036523_1_1974 | -
(S)-2-Aceto-2-hydroxybutanoate:NADP+ oxidoreductase (isomerizing) | 2-Aceto-2-hydroxybutanoate <-> (R)-3-Hydroxy-3-methyl-2-oxopentanoate | cytosol | 1.1.1.86 | CP036523_1_1976 | -
(R)-2,3-Dihydroxy-3-methylpentanoate:NADP+ oxidoreductase (isomerizing) | NADP + 2,3-Dihydroxy-3-methylvalerate <-> H+ + NADPH + (R)-3-Hydroxy-3-methyl-2-oxopentanoate | cytosol | 1.1.1.86 | CP036523_1_1976 | -
ketol-acid reductoisomerase (2-Acetolactate) | H+ + NADPH + 2-Aceto-2-hydroxybutanoate <-> NADP + 2,3-Dihydroxy-3-methylvalerate | cytosol | 1.1.1.86 | CP036523_1_1976 | -
(R)-2,3-Dihydroxy-3-methylpentanoate hydro-lyase | 2,3-Dihydroxy-3-methylvalerate -> H2O + 3MOP | cytosol | 4.2.1.9 | CP036523_1_1975 | -
L-Isoleucine:2-oxoglutarate aminotransferase | 2-Oxoglutarate + L-Isoleucine <-> L-Glutamate + 3MOP | cytosol | 2.6.1.42 | - | -
L-Leucine:2-oxoglutarate aminotransferase | 2-Oxoglutarate + L-Leucine <-> L-Glutamate + 4MOP | cytosol | 2.6.1.42 | - | -
L-Valine:2-oxoglutarate aminotransferase | 2-Oxoglutarate + L-Valine <-> L-Glutamate + 3-Methyl-2-oxobutanoate | cytosol | 2.6.1.42 | - | -
dihydroxy-acid dehydratase (2,3-dihydroxy-3-methylpentanoate) | 2,3-Dihydroxy-3-methylvalerate -> H2O + (R)-2-Oxo-3-methylpentanoate | cytosol | 4.2.1.9 | CP036523_1_1975 | -
pyruvate:pyruvate acetaldehydetransferase (decarboxylating) | H+ + 2 Pyruvate -> CO2 + (2S)-2-hydroxy-2-methyl-3-oxobutanoate | cytosol | 2.2.1.6 | CP036523_1_1974 | -
(R)-2,3-Dihydroxy-3-methylbutanoate:NADP+ oxidoreductase (isomerizing) | NADP + (2R)-2,3-dihydroxy-3-methylbutanoate <-> H+ + NADPH + (2S)-2-hydroxy-2-methyl-3-oxobutanoate | cytosol | 1.1.1.86 | CP036523_1_1976 | -
(S)-2-Acetolactate methylmutase | (2S)-2-hydroxy-2-methyl-3-oxobutanoate <-> 2-Oxo-3-hydroxyisovalerate | cytosol | 1.1.1.86 | CP036523_1_1976 | -
(R)-2,3-Dihydroxy-3-methylbutanoate:NADP+ oxidoreductase (isomerizing) | NADP + 2,3-Dihydroxy-isovalerate <-> H+ + NADPH + 2-Oxo-3-hydroxyisovalerate | cytosol | 1.1.1.86 | CP036523_1_1976 | -
2,3-Dihydroxy-3-methylbutanoate:NADP+ oxidoreductase (isomerizing) | H+ + ALCTT + NADPH -> NADP + 2,3-Dihydroxy-isovalerate | cytosol | 1.1.1.86 | CP036523_1_1976 | -
2,3-Dihydroxy-3-methylbutanoate hydro-lyase | 2,3-Dihydroxy-isovalerate -> H2O + 3-Methyl-2-oxobutanoate | cytosol | 4.2.1.9 | CP036523_1_1975 | -
L-threonine ammonia-lyase (2-oxobutanoate-forming) | L-Threonine -> NH3 + 2-Oxobutyrate | cytosol | 4.3.1.19 | CP036523_1_1806 | -
(R)-2,3-Dihydroxy-3-methylbutanoate hydro-lyase | (2R)-2,3-dihydroxy-3-methylbutanoate -> H2O + 3-Methyl-2-oxobutanoate | cytosol | 4.2.1.9 | CP036523_1_1975 | -
2-iminopropanoate deaminase | H2O + 2-iminiopropanoate -> Pyruvate + NH3 | cytosol | 3.5.99.10 | - | -